Terpenoid backbone biosynthesis in an organism or community that the file does not name
Subsystem of Cola (uditakankananonononono/mega27-02-virtual-cell), a genome-scale metabolic model of an organism or community that the file does not name. It holds 3 reactions and 2 genes.
The model file names no subsystems; reactions are grouped by the subsystem or pathway that their identifiers have in BiGG, VMH, KEGG or MetaCyc, so a group may be only a fragment of its pathway.

- 1-hydroxy-2-methyl-2-(E)-butenyl 4-diphosphate + H+ + Nicotinamide adenine dinucleotide phosphate - reduced -> Dimethylallyl diphosphate + H2O + Nicotinamide adenine dinucleotide phosphate in the cytosol. 1-hydroxy-2-methyl-2-(E)-butenyl 4-diphosphate reductase (dmpp) (EC 1.17.1.2), encoded by Echvi_2011.
- Hydroxymethylglutaryl CoA -> Acetoacetate + Acetyl-CoA in the cytosol. Hydroxymethylglutaryl-CoA lyase (EC 4.1.3.4), encoded by Echvi_3855.
- 1-hydroxy-2-methyl-2-(E)-butenyl 4-diphosphate + H+ + Nicotinamide adenine dinucleotide phosphate - reduced -> H2O + Isopentenyl diphosphate + Nicotinamide adenine dinucleotide phosphate in the cytosol. 1-hydroxy-2-methyl-2-(E)-butenyl 4-diphosphate reductase (ipdp) (EC 1.17.1.2), encoded by Echvi_2011.